One subsystem of KBase model GCF_000021865.1, a genome-scale metabolic model of Rhodobacter capsulatus SB 1003: 3 reactions and 1 gene.
The model file names no subsystems; reactions are grouped by the subsystem or pathway that their identifiers have in BiGG, VMH, KEGG or MetaCyc, so a group may be only a fragment of its pathway.

- 2 Geranylgeranyl diphosphate -> PPi + H+ + Prephytoene diphosphate in the cytosol. Geranylgeranyl-diphosphate:geranylgeranyl-diphosphate geranylgeranyltransferase (EC 2.5.1.32, 2.5.1.99), encoded by crtB [RCAP_RS03420].
- Prephytoene diphosphate -> PPi + H+ + 15-cis-Phytoene in the cytosol. prephytoene diphosphate:geranylgeranyl-diphosphate geranylgeranyltransferase (EC 2.5.1.32), encoded by crtB [RCAP_RS03420].
- Prephytoene diphosphate -> PPi + H+ + Phytoene in the cytosol. prephytoene diphosphate:geranylgeranyl-diphosphate geranylgeranyltransferase (EC 2.5.1.32), encoded by crtB [RCAP_RS03420].

Subsystem: Carotenoid biosynthesis